Hyphomicrobium (asaldivar93/cobra): genome-scale metabolic model of an organism or community that the file does not name
File Hyum.xml in the GitHub repository asaldivar93/cobra.

The model has 1365 reactions, 1239 metabolites and 2933 genes. Metabolites by compartment: cytosol 1095, extracellular 95, periplasm 45, intramembrane 4.
The model file names no subsystems; reactions are grouped by the subsystem or pathway that their identifiers have in BiGG, VMH, KEGG or MetaCyc, so a group may be only a fragment of its pathway.

Subsystems (reactions, genes):
- Reactions with no subsystem: 1139, 2663
- Transport: 122, 275
- Exchange and demand reactions: 104, 0

Biomass reaction _BIOMASS: 0.73224 Amino_Acids + 0.73224 FAME + 0.73224 Phospholipids + 0.73224 Intracellular_Metabolites + 0.73224 Cofactors + 0.73224 Peptidoglycan + 0.73224 RNA + 0.73224 DNA + 0.73224 Ectoine + 0.73224 Carbohydrates + 0.0063 ATP + 0.0063 H2O + 0.001 Nicotinamide adenine dinucleotide phosphate - reduced + 0.002 Nicotinamide adenine dinucleotide - reduced => biomass + 0.0063 ADP + 0.0063 Phosphate + 0.00772769 PROTON + 0.001 Nicotinamide adenine dinucleotide phosphate + 0.002 Nicotinamide adenine dinucleotide